Cardiolipin Biosynthesis CL(8:0/i-18:0/i-21:0/25:0) (SMP0460344)

Organism: Homo sapiens
Category: Metabolite Pathway / Metabolic

Description
Cardiolipin (CL) is an important component of the inner mitochondrial membrane where it constitutes about 20% of the total lipid composition. It is essential for the optimal function of numerous enzymes that are involved in mitochondrial energy metabolism (Wikipedia). Cardiolipin biosynthesis occurs mainly in the mitochondria, but there also exists an alternative synthesis route for CDP-diacylglycerol that takes place in the endoplasmic reticulum. This second route may supplement this pathway. All membrane-localized enzymes are coloured dark green in the image. First, dihydroxyacetone phosphate (or glycerone phosphate) from glycolysis is used by the cytosolic enzyme glycerol-3-phosphate dehydrogenase [NAD(+)] to synthesize sn-glycerol 3-phosphate. Second, the mitochondrial outer membrane enzyme glycerol-3-phosphate acyltransferase esterifies an acyl-group to the sn-1 position of sn-glycerol 3-phosphate to form 1-acyl-sn-glycerol 3-phosphate (lysophosphatidic acid or LPA). Third, the enzyme 1-acyl-sn-glycerol-3-phosphate acyltransferase converts LPA into phosphatidic acid (PA or 1,2-diacyl-sn-glycerol 3-phosphate) by esterifying an acyl-group to the sn-2 position of the glycerol backbone. PA is then transferred to the inner mitochondrial membrane to continue cardiolipin synthesis. Fourth, magnesium-dependent phosphatidate cytidylyltransferase catalyzes the conversion of PA into CDP-diacylglycerol. Fifth, CDP-diacylglycerol--glycerol-3-phosphate 3-phosphatidyltransferase synthesizes phosphatidylglycerophosphate (PGP). Sixth, phosphatidylglycerophosphatase and protein-tyrosine phosphatase dephosphorylates PGP to form phosphatidylglycerol (PG). Last, cardiolipin synthase catalyzes the synthesis of cardiolipin by transferring a phosphatidyl group from a second CDP-diacylglycerol to PG. It requires a divalent metal cation cofactor.

Reactions among these elements
1. Dihydroxyacetone phosphate + NADH => Glycerol 3-phosphate + NAD; catalysed by Glycerol-3-phosphate dehydrogenase [NAD(+)], cytoplasmic (GPD1)
2. Octanoyl-CoA + Glycerol 3-phosphate => Coenzyme A + LysoPA(8:0/0:0); catalysed by Glycerol-3-phosphate acyltransferase (GPAM)
3. LysoPA(8:0/0:0) + Isooctadecanoyl-CoA => Coenzyme A + PA(8:0/i-18:0); catalysed by 1-Acyl-sn-glycerol-3-phosphate acyltransferase epsilon

Proteins
Glycerol-3-phosphate dehydrogenase [NAD(+)], cytoplasmic (GPD1, P21695); 1-Acyl-sn-glycerol-3-phosphate acyltransferase epsilon (AGPAT5, Q9NUQ2); Phosphatidate cytidylyltransferase 2 (CDS2, O95674); CDP-diacylglycerol--glycerol-3-phosphate 3-phosphatidyltransferase, mitochondrial (PGS1, Q32NB8); Phosphatidylglycerophosphatase and protein-tyrosine phosphatase 1 (PTPMT1, Q8WUK0); Cardiolipin synthase (CRLS1, Q9UJA2); Glycerol-3-phosphate acyltransferase

Genes in the diagram
GPAM

Metabolites
Coenzyme A; Cytidine monophosphate; Cytidine triphosphate; Dihydroxyacetone phosphate; Glycerol 3-phosphate; Hydrogen Ion; Isooctadecanoyl-CoA; LysoPA(8:0/0:0); NAD; NADH; Octanoyl-CoA; PA(8:0/i-18:0); PG(16:0/16:0); Phosphate; Pyrophosphate; Water

References
PMID 16678169, PMID 21173190, PMID 22409430, PMID 16460752, PMID 24549054, PMID 7772607, PMID 14702039, PMID 17974005